Reactions with no subsystem in Anaerofustis stercorihominis DSM 17244
Subsystem of AGORA 1.03 Anaerofustis stercorihominis DSM 17244, a genome-scale metabolic model of Anaerofustis stercorihominis DSM 17244. It holds 7 reactions and 11 genes.

1. ATP synthase (four protons for one ATP) (ATPS4)
   ADP [cytosol] + 4 H+ [extracellular space] + phosphate [cytosol] -> ATP [cytosol] + H2O [cytosol] + 3 H+ [cytosol]
   Genes: 6666666.58838.peg.2100 and 6666666.58838.peg.2102 and 6666666.58838.peg.2101 and 6666666.58838.peg.2106 and 6666666.58838.peg.2104 and 6666666.58838.peg.2103 and 6666666.58838.peg.2099 and 6666666.58838.peg.2105

2. NADH dehydrogenase (ubiquinone-8 & 3.5 protons) (NADH6), EC 1.6.5.3
   4.5 H+ [cytosol] + NADH [cytosol] + Ubiquinone-8 [cytosol] -> 3.5 H+ [extracellular space] + NAD+ [cytosol] + Ubiquinol-8 [cytosol]
   Genes: 6666666.58838.peg.567

3. NADH dehydrogenase (menaquinone-8 & 2 protons) (NADH7), EC 1.6.5.3
   3 H+ [cytosol] + Menaquinone 8 [cytosol] + NADH [cytosol] -> 2 H+ [extracellular space] + Menaquinol 8 [cytosol] + NAD+ [cytosol]
   Genes: 6666666.58838.peg.567

4. NADH dehydrogenase (demethylmenaquinone-8 & 2.8 protons) (NADH8), EC 1.6.5.3
   2-Demethylmenaquinone 8 [cytosol] + 3.8 H+ [cytosol] + NADH [cytosol] -> 2-Demethylmenaquinol 8 [cytosol] + 2.8 H+ [extracellular space] + NAD+ [cytosol]
   Genes: 6666666.58838.peg.567

5. nitrite Reductase (NADH) (NTRIR2x), EC 1.7.1.15, 1.7.1.4
   5 H+ + 3 NADH + Nitrite -> 2 H2O + 3 NAD+ + Ammonium  (cytosol)
   Genes: 6666666.58838.peg.1745 or 6666666.58838.peg.1744

6. Nitrite reductase (NADP) (NTRIR2y), EC 1.7.1.4
   5 H+ + 3 NADPH + Nitrite -> 2 H2O + 3 NADP+ + Ammonium  (cytosol)
   Genes: 6666666.58838.peg.1745 or 6666666.58838.peg.1744

7. biomass205
   0.0079397 10-Formyltetrahydrofolate + 0.0079397 2-Demethylmenaquinone 8 + 0.0079397 5-Methyltetrahydrofolate + 0.0079397 acyl carrier protein + 0.0018061 Peptidoglycan polymer (n subunits) + 0.0079397 Adenosylcobalamin + 0.0018061 Anteisoheptadecanoyllipoteichoic acid (n=24), linked, unsubstituted + 0.0018061 Anteisoheptadecanoyllipoteichoic acid (n=24), linked, N-acetyl-D-glucosamine + 0.0018061 Anteisoheptadecanoyllipoteichoic acid (n=24), linked, D-alanine substituted + 0.0018061 Anteisoheptadecanoyllipoteichoic acid (n=24), linked, glucose substituted + 0.26756 L-alanine + 0.0079397 S-Adenosyl-L-methionine + 0.1934 L-argininium(1+) + 0.14833 L-asparagine + 0.14833 L-aspartate(1-) + 41.2914 ATP + 0.0079397 calcium(2+) + 0.0079397 Chloride + 0.0085871 cardiolipin (tetraoctadecanoyl, n-C18:0) + 0.0085871 cardiolipin (14-methyl-hexadecanoyl, anteiso-C17) + 0.0085871 cardiolipin (15-methyl-hexadecanoyl, iso-C17) + 0.0079397 CoA + 0.0079397 Co2+ + 0.026124 CTP + 0.0079397 Cu2+ + 0.056954 L-cysteine + 0.013437 dATP + 0.013437 dCTP + 0.013437 dGTP + DNA replication + 0.013437 dTTP + 0.0079397 FAD + 0.0079397 Fe2+ + 0.0079397 Fe3+ + 0.26101 L-glutamine + 0.26101 L-glutamate(1-) + 0.40933 Glycine + 0.0018061 glycerol teichoic acid (n=45), linked, unsubstituted + 0.0018061 glycerol teichoic acid (n=45), linked, D-ala substituted + 0.0018061 glycerol teichoic acid (n=45), linked, glucose substituted + 0.0079397 Reduced glutathione + 0.042403 GTP + 37.16 H2O + 0.081948 L-histidine + 0.0018061 Isoheptadecanoyllipoteichoic acid (n=24), linked, unsubstituted + 0.0018061 Isoheptadecanoyllipoteichoic acid (n=24), linked, N-acetyl-D-glucosamine + 0.0018061 Isoheptadecanoyllipoteichoic acid (n=24), linked, D-alanine substituted + 0.0018061 Isoheptadecanoyllipoteichoic acid (n=24), linked, glucose substituted + 0.27043 L-isoleucine + 0.0079397 potassium + 0.34746 L-leucine + 0.3237 L-lysinium(1+) + 0.1135 L-methionine + 0.0079397 magnesium + 0.0079397 Mn2+ + 0.0079397 Menaquinone 8 + 0.0079397 NAD+ + 0.0079397 NADP+ + 0.0085871 phosphatidylethanolamine (dioctadecanoyl, n-C18:0) + 0.0085871 Phosphatidylethanolamine (14-methyl-hexadecanoyl, anteiso-C17) + 0.0085871 Phosphatidylethanolamine (15-methyl-hexadecanoyl, iso-C17) + 0.0085871 Phosphatidylglycerol (dioctadecanoyl, n-C18:0) + 0.0085871 Phosphatidylglycerol (14-methyl-hexadecanoyl, anteiso-C17) + 0.0085871 Phosphatidylglycerol (15-methyl-hexadecanoyl, iso-C17) + 0.17619 L-phenylalanine + 0.0079397 Protoheme + 0.16103 L-proline + Protein biosynthesis + 0.0079397 Putrescine + 0.0079397 Pyridoxal 5-phosphate + 0.0079397 Ubiquinone-8 + 0.0079397 Riboflavin + RNA transcription + 0.21675 L-serine + 0.0079397 Siroheme + 0.0079397 sulfate + 0.0079397 Spermidine + 0.0018061 Stearoyllipoteichoic acid (n=24), linked, unsubstituted + 0.0018061 Stearoyllipoteichoic acid (n=24), linked, N-acetyl-D-glucosamine + 0.0018061 Stearoyllipoteichoic acid (n=24), linked, D-alanine substituted + 0.0018061 Stearoyllipoteichoic acid (n=24), linked, glucose substituted + 0.0018061 minor teichoic acid (acetylgalactosamine glucose phosphate, n=30) + 0.0079397 5,6,7,8-Tetrahydrofolate + 0.0079397 Thiamine diphosphate + 0.18684 L-threonine + 0.054496 L-tryptophan + 0.11104 L-tyrosine + 0.0018061 Undecaprenyl diphosphate + 0.028225 UTP + 0.30772 L-valine + 0.0079397 Zinc -> 0.0072242 Peptidoglycan polymer (n-1 subunits) + 41.257 ADP + 0.0079397 apoprotein + Produced biomass + 0.0079397 Cobinamide + 0.0079397 5,6-Dimethylbenzimidazole + 41.257 H+ + 41.2491 phosphate + 0.18489 Diphosphate  (cytosol)

Genes: 6666666.58838.peg.2100, 6666666.58838.peg.2102, 6666666.58838.peg.2101, 6666666.58838.peg.2106, 6666666.58838.peg.2104, 6666666.58838.peg.2103, 6666666.58838.peg.2099, 6666666.58838.peg.2105, 6666666.58838.peg.567, 6666666.58838.peg.1745, 6666666.58838.peg.1744